Vancomycin resistance - Burkholderia sp. FERM BP-3421
KEGG pathway burf01502
Organism: Burkholderia sp. FERM BP-3421 (Prokaryotes > Bacteria > Betaproteobacteria > Burkholderia)
The steps and any description are KEGG's general ones. This genome's genes are matched to them by orthology.
Only part of this genome's gene assignments is listed here.
Class: Human Diseases > Drug resistance: antimicrobial

Genes:
  mraY (Bsp3421_006457): phospho-N-acetylmuramoyl-pentapeptide-transferase [K01000; EC 2.7.8.13]
  alr (Bsp3421_003854): alanine racemase [K01775; EC 5.1.1.1]
  murF (Bsp3421_006456): UDP-N-acetylmuramoyl-tripeptide--D-alanyl-D-alanine ligase [K01929; EC 6.3.2.10]
  murG (Bsp3421_006460): UDP-N-acetylglucosamine--N-acetylmuramyl-(pentapeptide) pyrophosphoryl-undecaprenol N-acetylglucosamine transferase [K02563; EC 2.4.1.227]
